One subsystem of F3R08 (sirno/niche_expansion_data), a genome-scale metabolic model of an organism or community that the file does not name: 12 reactions and 11 genes.
The model file names no subsystems; reactions are grouped by the subsystem or pathway that their identifiers have in BiGG, VMH, KEGG or MetaCyc, so a group may be only a fragment of its pathway.

reaction | equation | compartment | EC | gene rule | PMID
Glycolaldehyde dehydrogenase | Glycolaldehyde + H2O + NAD+ → Glycolate + 2 H+ + NADH | cytosol | 1.2.1.21 | - | -
2-amino-4-hydroxy-6-hydroxymethyldihydropteridine diphosphokinase | ATP + 2 Amino 4 hydroxy 6 hydroxymethyl 7 8 dihydropteridine → AMP + H+ + 2 Amino 4 hydroxy 6 hydroxymethyl 7 8 dihydropteridine diphosphate C7H8N5O8P2 | cytosol | - | - | -
Dihydropteroate synthase | 4-Aminobenzoate + 2 Amino 4 hydroxy 6 hydroxymethyl 7 8 dihydropteridine diphosphate C7H8N5O8P2 → Dihydropteroate + Diphosphate | cytosol | 2.5.1.15 | SEED_fig_6666666_304738_peg_1864 | -
Dihydrofolate reductase | 7,8-Dihydrofolate + NADP+ ⇌ NADPH + Folate | cytosol | - | SEED_fig_6666666_304738_peg_2460 | -
Folate reductase | NADPH + Folate → 7,8-Dihydrofolate + NADP+ | cytosol | 1.5.1.3 | SEED_fig_6666666_304738_peg_2460 | -
Aminomethyltransferase | 5-Formyltetrahydrofolate + H+ → H2O + 5,10-Methenyltetrahydrofolate | cytosol | 2.1.2.10 | SEED_fig_6666666_304738_peg_1749 | -
Methenyltetrahydrofolate cyclohydrolase | H2O + 5,10-Methenyltetrahydrofolate ⇌ 10-Formyltetrahydrofolate + H+ | cytosol | 3.5.4.9 | SEED_fig_6666666_304738_peg_197 | -
Formyltetrahydrofolate deformylase | 10-Formyltetrahydrofolate + H2O → Formate + H+ + 5,6,7,8-Tetrahydrofolate | cytosol | 3.5.1.10 | SEED_fig_6666666_304738_peg_3901 | -
Glycine Cleavage System | Glycine + NAD+ + 5,6,7,8-Tetrahydrofolate → CO2 + 5,10-Methylenetetrahydrofolate + NADH + Ammonium | cytosol | 2.1.2.10 | SEED_fig_6666666_304738_peg_1179 or SEED_fig_6666666_304738_peg_3501 or SEED_fig_6666666_304738_peg_3760 or SEED_fig_6666666_304738_peg_765 or (SEED_fig_6666666_304738_peg_1179 and SEED_fig_6666666_304738_peg_3501) or (SEED_fig_6666666_304738_peg_3501 and SEED_fig_6666666_304738_peg_3760) or (SEED_fig_6666666_304738_peg_3501 and SEED_fig_6666666_304738_peg_765) | -
Methylenetetrahydrofolate dehydrogenase (NADP) | 5,10-Methylenetetrahydrofolate + NADP+ ⇌ 5,10-Methenyltetrahydrofolate + NADPH | cytosol | 1.5.1.5 | SEED_fig_6666666_304738_peg_197 | -
Tetrahydrofolate aminomethyltransferase | H2O + 5,10-Methenyltetrahydrofolate → 5-Formyltetrahydrofolate + H+ | cytosol | 2.1.2.10 | SEED_fig_6666666_304738_peg_3472 | -
5 10 methylenetetrahydrofolatereductase  NADPH | 2 H+ + 5,10-Methylenetetrahydrofolate + NADPH → 5-Methyltetrahydrofolate + NADP+ | cytosol | 1.5.1.20 | SEED_fig_6666666_304738_peg_2033 | -

Genes: SEED_fig_6666666_304738_peg_2460, SEED_fig_6666666_304738_peg_1864, SEED_fig_6666666_304738_peg_1749, SEED_fig_6666666_304738_peg_3901, SEED_fig_6666666_304738_peg_1179, SEED_fig_6666666_304738_peg_3501, SEED_fig_6666666_304738_peg_3760, SEED_fig_6666666_304738_peg_765, SEED_fig_6666666_304738_peg_197, SEED_fig_6666666_304738_peg_2033, SEED_fig_6666666_304738_peg_3472

Subsystem: Folate Metabolism